Path2Models BMID000000141658: Limonene and pinene degradation
Organism: Pseudomonas fulva (strain 12-X)
3 reactions and 5 genes.
The model assigns no subsystems; reactions are grouped by the KEGG pathway of their KEGG reaction, so a group may be only a fragment of its pathway. Arrows are two-way because the pipeline did not curate directions.

1. Aldehyde:NAD+ oxidoreductase, EC 1.2.1.3
   H2O + perillyl aldehyde + NAD(+) ⇌ 2 H(+) + NADH(2-) + perillate  (intracellular)
   Genes: Psefu_1272 or Psefu_2044

2. trans-2-Methyl-5-isopropylhexa-2,5-dienoyl-CoA hydro-lyase, EC 4.2.1.17
   3-Hydroxy-2,6-dimethyl-5-methylene-heptanoyl-CoA ⇌ trans-2-Methyl-5-isopropylhexa-2,5-dienoyl-CoA + H2O  (intracellular)
   Genes: Psefu_2263 or Psefu_2679 or Psefu_2918

3. cis-2-Methyl-5-isopropylhexa-2,5-dienoyl-CoA hydro-lyase, EC 4.2.1.17
   3-Hydroxy-2,6-dimethyl-5-methylene-heptanoyl-CoA ⇌ cis-2-Methyl-5-isopropylhexa-2,5-dienoyl-CoA + H2O  (intracellular)
   Genes: Psefu_2263 or Psefu_2679 or Psefu_2918